Biosynthesis of secondary metabolites - Limnobaculum parvum (part 1 of 2)
KEGG pathway lpv01110
Organism: Limnobaculum parvum (Prokaryotes > Bacteria > Enterobacteria > Limnobaculum)
The steps and any description are KEGG's general ones. This genome's genes are matched to them by orthology.
Class: Pathway map

[Valine/isoleucine biosynthesis, pyruvate => valine / 2-oxobutanoate => isoleucine (module M00019, complete in this genome)]
Step 1: Pyruvate <=> (S)-2-Acetolactate. (S)-2-Acetolactate + CO2 <=> 2 Pyruvate (R00226, EC 2.2.1.6). Catalysed by acetolactate synthase I/II/III large subunit: HYN51_01315, HYN51_05700, HYN51_09820; acetolactate synthase I/III small subunit: HYN51_01310, HYN51_05695; acetolactate synthase II small subunit: HYN51_09815.
Step 2: (S)-2-Acetolactate <=> 3-Hydroxy-3-methyl-2-oxobutanoic acid (R05071, EC 1.1.1.86). Catalysed by ketol-acid reductoisomerase: HYN51_09785.
Step 3: 3-Hydroxy-3-methyl-2-oxobutanoic acid <=> (R)-2,3-Dihydroxy-3-methylbutanoate. (R)-2,3-Dihydroxy-3-methylbutanoate + NADP+ <=> 3-Hydroxy-3-methyl-2-oxobutanoic acid + NADPH + H+ (R04440, EC 1.1.1.86). Catalysed by ketol-acid reductoisomerase: HYN51_09785.
  Alternative to steps 2-3: (S)-2-Acetolactate => (R)-2,3-Dihydroxy-3-methylbutanoate. (R)-2,3-Dihydroxy-3-methylbutanoate + NADP+ <=> (S)-2-Acetolactate + NADPH + H+ (R04439, EC 1.1.1.86). Catalysed by ketol-acid reductoisomerase: HYN51_09785.
Step 4: (R)-2,3-Dihydroxy-3-methylbutanoate <=> 3-Methyl-2-oxobutanoic acid. (R)-2,3-Dihydroxy-3-methylbutanoate <=> 3-Methyl-2-oxobutanoic acid + H2O (R04441, EC 4.2.1.9). Catalysed by dihydroxy-acid dehydratase: HYN51_02945, ilvD (HYN51_09410), HYN51_09805.
Step 5: 3-Methyl-2-oxobutanoic acid <=> L-Valine. L-Valine + 2-Oxoglutarate <=> 3-Methyl-2-oxobutanoic acid + L-Glutamate (R01214, EC 2.6.1.42). Catalysed by branched-chain amino acid aminotransferase: HYN51_09810.
Step 6: New starting compound: 2-Oxobutanoate <=> (S)-2-Aceto-2-hydroxybutanoate. Pyruvate + 2-Oxobutanoate <=> (S)-2-Aceto-2-hydroxybutanoate + CO2 (R08648, EC 2.2.1.6). Catalysed by acetolactate synthase I/II/III large subunit: HYN51_01315, HYN51_05700, HYN51_09820; acetolactate synthase I/III small subunit: HYN51_01310, HYN51_05695; acetolactate synthase II small subunit: HYN51_09815.
Step 7: (S)-2-Aceto-2-hydroxybutanoate <=> (R)-3-Hydroxy-3-methyl-2-oxopentanoate (R05069, EC 1.1.1.86). Catalysed by ketol-acid reductoisomerase: HYN51_09785.
Step 8: (R)-3-Hydroxy-3-methyl-2-oxopentanoate <=> (R)-2,3-Dihydroxy-3-methylpentanoate. (R)-2,3-Dihydroxy-3-methylpentanoate + NADP+ <=> (R)-3-Hydroxy-3-methyl-2-oxopentanoate + NADPH + H+ (R05068, EC 1.1.1.86). Catalysed by ketol-acid reductoisomerase: HYN51_09785.
Step 9: (R)-2,3-Dihydroxy-3-methylpentanoate <=> (S)-3-Methyl-2-oxopentanoic acid. (R)-2,3-Dihydroxy-3-methylpentanoate <=> (S)-3-Methyl-2-oxopentanoic acid + H2O (R05070, EC 4.2.1.9). Catalysed by dihydroxy-acid dehydratase: HYN51_02945, ilvD, HYN51_09805.
Step 10: (S)-3-Methyl-2-oxopentanoic acid <=> L-Isoleucine. L-Isoleucine + 2-Oxoglutarate <=> (S)-3-Methyl-2-oxopentanoic acid + L-Glutamate (R02199, EC 2.6.1.42). Catalysed by branched-chain amino acid aminotransferase: HYN51_09810.

[Histidine biosynthesis, PRPP => histidine (module M00026, complete in this genome)]
Step 1: 5-Phospho-alpha-D-ribose 1-diphosphate <=> 1-(5-Phospho-D-ribosyl)-ATP. 1-(5-Phospho-D-ribosyl)-ATP + Diphosphate <=> ATP + 5-Phospho-alpha-D-ribose 1-diphosphate (R01071, EC 2.4.2.17). Catalysed by ATP phosphoribosyltransferase: HYN51_02695.
Step 2: 1-(5-Phospho-D-ribosyl)-ATP <=> Phosphoribosyl-AMP. 1-(5-Phospho-D-ribosyl)-ATP + H2O <=> Phosphoribosyl-AMP + Diphosphate (R04035, EC 3.6.1.31). Catalysed by phosphoribosyl-AMP cyclohydrolase / phosphoribosyl-ATP pyrophosphohydrolase: HYN51_02730.
Step 3: Phosphoribosyl-AMP <=> 5-(5-Phospho-D-ribosylaminoformimino)-1-(5-phosphoribosyl)-imidazole-4-carboxamide. Phosphoribosyl-AMP + H2O <=> 5-(5-Phospho-D-ribosylaminoformimino)-1-(5-phosphoribosyl)-imidazole-4-carboxamide (R04037, EC 3.5.4.19). Catalysed by phosphoribosyl-AMP cyclohydrolase / phosphoribosyl-ATP pyrophosphohydrolase: HYN51_02730.
Step 4: 5-(5-Phospho-D-ribosylaminoformimino)-1-(5-phosphoribosyl)-imidazole-4-carboxamide <=> N-(5'-Phospho-D-1'-ribulosylformimino)-5-amino-1-(5''-phospho-D-ribosyl)-4-imidazolecarboxamide (R04640, EC 5.3.1.16). Catalysed by phosphoribosylformimino-5-aminoimidazole carboxamide ribotide isomerase: hisA (HYN51_02720).
Step 5: N-(5'-Phospho-D-1'-ribulosylformimino)-5-amino-1-(5''-phospho-D-ribosyl)-4-imidazolecarboxamide <=> D-erythro-1-(Imidazol-4-yl)glycerol 3-phosphate. N-(5'-Phospho-D-1'-ribulosylformimino)-5-amino-1-(5''-phospho-D-ribosyl)-4-imidazolecarboxamide + L-Glutamine <=> D-erythro-1-(Imidazol-4-yl)glycerol 3-phosphate + 1-(5'-Phosphoribosyl)-5-amino-4-imidazolecarboxamide + L-Glutamate (R04558, EC 4.3.2.10). Catalysed by imidazole glycerol-phosphate synthase subunit HisF: hisF (HYN51_02725); imidazole glycerol-phosphate synthase subunit HisH: hisH (HYN51_02715).
Step 6: D-erythro-1-(Imidazol-4-yl)glycerol 3-phosphate <=> 3-(Imidazol-4-yl)-2-oxopropyl phosphate. D-erythro-1-(Imidazol-4-yl)glycerol 3-phosphate <=> 3-(Imidazol-4-yl)-2-oxopropyl phosphate + H2O (R03457, EC 4.2.1.19). Catalysed by imidazoleglycerol-phosphate dehydratase / histidinol-phosphatase: HYN51_02710.
Step 7: 3-(Imidazol-4-yl)-2-oxopropyl phosphate <=> L-Histidinol phosphate. L-Histidinol phosphate + 2-Oxoglutarate <=> 3-(Imidazol-4-yl)-2-oxopropyl phosphate + L-Glutamate (R03243, EC 2.6.1.9). Catalysed by histidinol-phosphate aminotransferase: HYN51_02705, HYN51_14770.
Step 8: L-Histidinol phosphate <=> L-Histidinol. L-Histidinol phosphate + H2O <=> L-Histidinol + Orthophosphate (R03013, EC 3.1.3.15). Catalysed by imidazoleglycerol-phosphate dehydratase / histidinol-phosphatase: HYN51_02710.
Step 9: L-Histidinol <=> L-Histidinal. L-Histidinol + NAD+ <=> L-Histidinal + NADH + H+ (R03012, EC 1.1.1.23). Catalysed by histidinol dehydrogenase: hisD (HYN51_02700).
Step 10: L-Histidinal <=> L-Histidine. L-Histidinal + H2O + NAD+ <=> L-Histidine + NADH + H+ (R01163, EC 1.1.1.23). Catalysed by histidinol dehydrogenase: hisD.

[Heme biosynthesis, plants and bacteria, glutamate => heme (module M00121, complete in this genome)]
Step 1: L-Glutamate <=> L-Glutamyl-tRNA(Glu). tRNA(Glu) + L-Glutamate + ATP <=> L-Glutamyl-tRNA(Glu) + Diphosphate + AMP (R05578, EC 6.1.1.17). Catalysed by glutamyl-tRNA synthetase: HYN51_14655.
Step 2: L-Glutamyl-tRNA(Glu) <=> (S)-4-Amino-5-oxopentanoate. L-Glutamyl-tRNA(Glu) + NADPH + H+ <=> (S)-4-Amino-5-oxopentanoate + tRNA(Glu) + NADP+ (R04109, EC 1.2.1.70). Catalysed by glutamyl-tRNA reductase: HYN51_02465.
Step 3: (S)-4-Amino-5-oxopentanoate <=> 5-Aminolevulinate. 5-Aminolevulinate <=> (S)-4-Amino-5-oxopentanoate (R02272, EC 5.4.3.8). Catalysed by glutamate-1-semialdehyde 2,1-aminomutase: hemL (HYN51_05430).
Step 4: 5-Aminolevulinate <=> Porphobilinogen. 2 5-Aminolevulinate <=> Porphobilinogen + 2 H2O (R00036, EC 4.2.1.24). Catalysed by porphobilinogen synthase: HYN51_08630.
Step 5: Porphobilinogen <=> Hydroxymethylbilane. 4 Porphobilinogen + H2O <=> Hydroxymethylbilane + 4 Ammonia (R00084, EC 2.5.1.61). Catalysed by hydroxymethylbilane synthase: HYN51_09645.
Step 6: Hydroxymethylbilane <=> Uroporphyrinogen III. Hydroxymethylbilane <=> Uroporphyrinogen III + H2O (R03165, EC 4.2.1.75). Catalysed by uroporphyrinogen-III synthase: HYN51_09650.
Step 7: Uroporphyrinogen III <=> Coproporphyrinogen III. Uroporphyrinogen III <=> Coproporphyrinogen III + 4 CO2 (R03197, EC 4.1.1.37). Catalysed by uroporphyrinogen decarboxylase: HYN51_11485.
Step 8: Coproporphyrinogen III <=> Protoporphyrinogen IX. Coproporphyrinogen III + 2 S-Adenosyl-L-methionine <=> Protoporphyrinogen IX + 2 CO2 + 2 L-Methionine + 2 5'-Deoxyadenosine (R06895, EC 1.3.98.3). Catalysed by oxygen-independent coproporphyrinogen III oxidase: hemN (HYN51_10630).
Step 9: Protoporphyrinogen IX <=> Protoporphyrin. Protoporphyrinogen IX + 3 Quinone <=> Protoporphyrin + 3 Hydroquinone (R09489, EC 1.3.5.3). Catalysed by menaquinone-dependent protoporphyrinogen oxidase: HYN51_09515.
Step 10: Protoporphyrin <=> Heme. Protoporphyrin + Fe2+ <=> Heme + 2 H+ (R00310, EC 4.98.1.1). Catalysed by protoporphyrin/coproporphyrin ferrochelatase: HYN51_04110.

[Riboflavin biosynthesis, plants and bacteria, GTP => riboflavin/FMN/FAD (module M00125, complete in this genome)]
Step 1: GTP <=> 2,5-Diamino-6-(5-phospho-D-ribosylamino)pyrimidin-4(3H)-one. GTP + 4 H2O <=> Formate + 2,5-Diamino-6-(5-phospho-D-ribosylamino)pyrimidin-4(3H)-one + 2 Orthophosphate (R00425, EC 3.5.4.25). Catalysed by GTP cyclohydrolase II: ribA (HYN51_00690).
Step 2: 2,5-Diamino-6-(5-phospho-D-ribosylamino)pyrimidin-4(3H)-one <=> 5-Amino-6-(5'-phosphoribosylamino)uracil. 2,5-Diamino-6-(5-phospho-D-ribosylamino)pyrimidin-4(3H)-one + H2O <=> 5-Amino-6-(5'-phosphoribosylamino)uracil + Ammonia (R03459, EC 3.5.4.26). Catalysed by diaminohydroxyphosphoribosylaminopyrimidine deaminase / 5-amino-6-(5-phosphoribosylamino)uracil reductase: HYN51_15075.
Step 3: 5-Amino-6-(5'-phosphoribosylamino)uracil <=> 5-Amino-6-(5'-phospho-D-ribitylamino)uracil. 5-Amino-6-(5'-phospho-D-ribitylamino)uracil + NADP+ <=> 5-Amino-6-(5'-phosphoribosylamino)uracil + NADPH + H+ (R03458, EC 1.1.1.193). Catalysed by diaminohydroxyphosphoribosylaminopyrimidine deaminase / 5-amino-6-(5-phosphoribosylamino)uracil reductase: HYN51_15075.
Step 4: 5-Amino-6-(5'-phospho-D-ribitylamino)uracil <=> 5-Amino-6-(1-D-ribitylamino)uracil. 5-Amino-6-(5'-phospho-D-ribitylamino)uracil + H2O <=> 5-Amino-6-(1-D-ribitylamino)uracil + Orthophosphate (R07280, EC 3.1.3.104). Catalysed by FMN hydrolase / 5-amino-6-(5-phospho-D-ribitylamino)uracil phosphatase: HYN51_09605.
Step 5: New starting compound: D-Ribulose 5-phosphate <=> L-3,4-Dihydroxybutan-2-one 4-phosphate. D-Ribulose 5-phosphate <=> L-3,4-Dihydroxybutan-2-one 4-phosphate + Formate (R07281, EC 4.1.99.12). Catalysed by 3,4-dihydroxy 2-butanone 4-phosphate synthase: ribB (HYN51_06855).
Step 6: 5-Amino-6-(1-D-ribitylamino)uracil + L-3,4-Dihydroxybutan-2-one 4-phosphate <=> 6,7-Dimethyl-8-(D-ribityl)lumazine. 5-Amino-6-(1-D-ribitylamino)uracil + L-3,4-Dihydroxybutan-2-one 4-phosphate <=> 6,7-Dimethyl-8-(D-ribityl)lumazine + 2 H2O + Orthophosphate (R04457, EC 2.5.1.78). Catalysed by 6,7-dimethyl-8-ribityllumazine synthase: HYN51_15080.
Step 7: 6,7-Dimethyl-8-(D-ribityl)lumazine <=> Riboflavin. 2 6,7-Dimethyl-8-(D-ribityl)lumazine <=> Riboflavin + 5-Amino-6-(1-D-ribitylamino)uracil (R00066, EC 2.5.1.9). Catalysed by riboflavin synthase: HYN51_01550.
Step 8: Riboflavin <=> FMN. ATP + Riboflavin <=> ADP + FMN (R00549, EC 2.7.1.26). Catalysed by riboflavin kinase / FMN adenylyltransferase: HYN51_05870.
Step 9: FMN <=> FAD. ATP + FMN <=> Diphosphate + FAD (R00161, EC 2.7.7.2). Catalysed by riboflavin kinase / FMN adenylyltransferase: HYN51_05870.

[Menaquinone biosynthesis, chorismate (+ polyprenyl-PP) => menaquinol (module M00116, complete in this genome)]
Step 1: Chorismate <=> Isochorismate (R01717, EC 5.4.4.2). Catalysed by menaquinone-specific isochorismate synthase: HYN51_15500.
Step 2: Isochorismate <=> 2-Succinyl-5-enolpyruvyl-6-hydroxy-3-cyclohexene-1-carboxylate. Isochorismate + 2-Oxoglutarate <=> 2-Succinyl-5-enolpyruvyl-6-hydroxy-3-cyclohexene-1-carboxylate + CO2 (R08165, EC 2.2.1.9). Catalysed by 2-succinyl-5-enolpyruvyl-6-hydroxy-3-cyclohexene-1-carboxylate synthase: HYN51_15520.
Step 3: 2-Succinyl-5-enolpyruvyl-6-hydroxy-3-cyclohexene-1-carboxylate <=> (1R,6R)-6-Hydroxy-2-succinylcyclohexa-2,4-diene-1-carboxylate. 2-Succinyl-5-enolpyruvyl-6-hydroxy-3-cyclohexene-1-carboxylate <=> (1R,6R)-6-Hydroxy-2-succinylcyclohexa-2,4-diene-1-carboxylate + Pyruvate (R08166, EC 4.2.99.20). Catalysed by 2-succinyl-6-hydroxy-2,4-cyclohexadiene-1-carboxylate synthase: HYN51_15525.
Step 4: (1R,6R)-6-Hydroxy-2-succinylcyclohexa-2,4-diene-1-carboxylate <=> 2-Succinylbenzoate. 2-Succinylbenzoate + H2O <=> (1R,6R)-6-Hydroxy-2-succinylcyclohexa-2,4-diene-1-carboxylate (R04031, EC 4.2.1.113). Catalysed by o-succinylbenzoate synthase: HYN51_15535.
Step 5: 2-Succinylbenzoate <=> 2-Succinylbenzoyl-CoA. ATP + 2-Succinylbenzoate + CoA <=> AMP + Diphosphate + 2-Succinylbenzoyl-CoA (R04030, EC 6.2.1.26). Catalysed by o-succinylbenzoate---CoA ligase: HYN51_15540.
Step 6: 2-Succinylbenzoyl-CoA <=> 1,4-Dihydroxy-2-naphthoyl-CoA. 2-Succinylbenzoyl-CoA <=> 1,4-Dihydroxy-2-naphthoyl-CoA + H2O (R07263, EC 4.1.3.36). Catalysed by naphthoate synthase: HYN51_15530.
Step 7: 1,4-Dihydroxy-2-naphthoyl-CoA <=> 1,4-Dihydroxy-2-naphthoate. 1,4-Dihydroxy-2-naphthoyl-CoA + H2O <=> 1,4-Dihydroxy-2-naphthoate + CoA (R07262, EC 3.1.2.28). Catalysed by 1,4-dihydroxy-2-naphthoyl-CoA hydrolase: HYN51_01075.
Step 8: 1,4-Dihydroxy-2-naphthoate + all-trans-Polyprenyl diphosphate <=> Demethylmenaquinol. all-trans-Polyprenyl diphosphate + 1,4-Dihydroxy-2-naphthoate <=> Demethylmenaquinol + Diphosphate + CO2 (R10757, EC 2.5.1.74). Catalysed by 1,4-dihydroxy-2-naphthoate polyprenyltransferase: HYN51_10935.
Step 9: Demethylmenaquinol <=> Menaquinol. Demethylmenaquinol + S-Adenosyl-L-methionine <=> Menaquinol + S-Adenosyl-L-homocysteine (R09736, EC 2.1.1.163). Catalysed by demethylmenaquinone methyltransferase / 2-methoxy-6-polyprenyl-1,4-benzoquinol methylase: HYN51_08755.

[Ubiquinone biosynthesis, prokaryotes, chorismate (+ polyprenyl-PP) => ubiquinol (module M00117, complete in this genome)]
Step 1: Chorismate <=> 4-Hydroxybenzoate. 4-Hydroxybenzoate + Pyruvate <=> Chorismate (R01302, EC 4.1.3.40). Catalysed by chorismate lyase: HYN51_07855.
Step 2: 4-Hydroxybenzoate + all-trans-Polyprenyl diphosphate <=> 4-Hydroxy-3-polyprenylbenzoate. all-trans-Polyprenyl diphosphate + 4-Hydroxybenzoate <=> 4-Hydroxy-3-polyprenylbenzoate + Diphosphate (R05000, EC 2.5.1.39). Catalysed by 4-hydroxybenzoate polyprenyltransferase: ubiA (HYN51_07850).
Step 3: 4-Hydroxy-3-polyprenylbenzoate <=> 2-Polyprenylphenol. 2-Polyprenylphenol + CO2 <=> 4-Hydroxy-3-polyprenylbenzoate (R04985, EC 4.1.1.98). Catalysed by 4-hydroxy-3-polyprenylbenzoate decarboxylase: HYN51_08615; flavin prenyltransferase: HYN51_15295.
Step 4: 2-Polyprenylphenol <=> 2-Polyprenyl-6-hydroxyphenol. 2-Polyprenylphenol + NADPH + H+ + Oxygen <=> 2-Polyprenyl-6-hydroxyphenol + NADP+ + H2O (R08768, EC 1.14.13.240). Catalysed by 2-polyprenylphenol 6-hydroxylase: HYN51_12890.
Step 5: 2-Polyprenyl-6-hydroxyphenol <=> 2-Polyprenyl-6-methoxyphenol. 2-Polyprenyl-6-hydroxyphenol + S-Adenosyl-L-methionine <=> 2-Polyprenyl-6-methoxyphenol + S-Adenosyl-L-homocysteine (R08769, EC 2.1.1.222). Catalysed by 2-polyprenyl-6-hydroxyphenyl methylase / 3-demethylubiquinone-9 3-methyltransferase: HYN51_15575.
Step 6: 2-Polyprenyl-6-methoxyphenol <=> 2-Methoxy-6-all-trans-polyprenyl-1,4-benzoquinol. 2-Polyprenyl-6-methoxyphenol + Oxygen <=> 2-Methoxy-6-all-trans-polyprenyl-1,4-benzoquinol + H2O (R12658, EC 1.14.13.-). Catalysed by 2-octaprenyl-6-methoxyphenol hydroxylase: HYN51_12885.
Step 7: 2-Methoxy-6-all-trans-polyprenyl-1,4-benzoquinol <=> 5-Methoxy-2-methyl-3-(all-trans-polyprenyl)benzene-1,4-diol. S-Adenosyl-L-methionine + 2-Methoxy-6-all-trans-polyprenyl-1,4-benzoquinol <=> S-Adenosyl-L-homocysteine + 5-Methoxy-2-methyl-3-(all-trans-polyprenyl)benzene-1,4-diol (R09737, EC 2.1.1.201). Catalysed by demethylmenaquinone methyltransferase / 2-methoxy-6-polyprenyl-1,4-benzoquinol methylase: HYN51_08755.
Step 8: 5-Methoxy-2-methyl-3-(all-trans-polyprenyl)benzene-1,4-diol <=> 3-Demethylubiquinol. 5-Methoxy-2-methyl-3-(all-trans-polyprenyl)benzene-1,4-diol + Reduced acceptor + Oxygen <=> 3-Demethylubiquinol + Acceptor + H2O (R12067, EC 1.14.99.60). Catalysed by 3-demethoxyubiquinol 3-hydroxylase: HYN51_03420.
Step 9: 3-Demethylubiquinol <=> Ubiquinol. S-Adenosyl-L-methionine + 3-Demethylubiquinol <=> S-Adenosyl-L-homocysteine + Ubiquinol (R12657, EC 2.1.1.64). Catalysed by 2-polyprenyl-6-hydroxyphenyl methylase / 3-demethylubiquinone-9 3-methyltransferase: HYN51_15575.

[Siroheme biosynthesis, glutamyl-tRNA => siroheme (module M00846, complete in this genome)]
Step 1: L-Glutamyl-tRNA(Glu) <=> (S)-4-Amino-5-oxopentanoate. Reaction R04109 (HYN51_02465), as in step 2 of module M00121.
Step 2: (S)-4-Amino-5-oxopentanoate <=> 5-Aminolevulinate. Reaction R02272 (hemL), as in step 3 of module M00121.
Step 3: 5-Aminolevulinate <=> Porphobilinogen. Reaction R00036 (HYN51_08630), as in step 4 of module M00121.
Step 4: Porphobilinogen <=> Hydroxymethylbilane. Reaction R00084 (HYN51_09645), as in step 5 of module M00121.
Step 5: Hydroxymethylbilane <=> Uroporphyrinogen III. Reaction R03165 (HYN51_09650), as in step 6 of module M00121.
Step 6: Uroporphyrinogen III <=> Precorrin 2. 2 S-Adenosyl-L-methionine + Uroporphyrinogen III <=> 2 S-Adenosyl-L-homocysteine + Precorrin 2 (R03194, EC 2.1.1.107). Catalysed by uroporphyrin-III C-methyltransferase / precorrin-2 dehydrogenase / sirohydrochlorin ferrochelatase: cobA (HYN51_03815); uroporphyrin-III C-methyltransferase: HYN51_09655.
Step 7: Precorrin 2 <=> Sirohydrochlorin. Precorrin 2 + NAD+ <=> Sirohydrochlorin + NADH + H+ (R03947, EC 1.3.1.76). Catalysed by uroporphyrin-III C-methyltransferase / precorrin-2 dehydrogenase / sirohydrochlorin ferrochelatase: cobA.
Step 8: Sirohydrochlorin <=> Siroheme. Siroheme + 2 H+ <=> Fe2+ + Sirohydrochlorin (R02864, EC 4.99.1.4). Catalysed by uroporphyrin-III C-methyltransferase / precorrin-2 dehydrogenase / sirohydrochlorin ferrochelatase: cobA.

[Ubiquinone biosynthesis, O2-independent, prokaryotes, chorismate (+ polyprenyl-PP) => ubiquinol (module M00989, complete in this genome)]
Step 1: Chorismate <=> 4-Hydroxybenzoate. Reaction R01302 (HYN51_07855), as in step 1 of module M00117.
Step 2: 4-Hydroxybenzoate + all-trans-Polyprenyl diphosphate <=> 4-Hydroxy-3-polyprenylbenzoate. Reaction R05000 (ubiA), as in step 2 of module M00117.
Step 3: 4-Hydroxy-3-polyprenylbenzoate <=> 2-Polyprenylphenol. Reaction R04985 (HYN51_08615, HYN51_15295), as in step 3 of module M00117.
Step 4: 2-Polyprenylphenol <=> 2-Polyprenyl-6-hydroxyphenol. 2-Polyprenylphenol + Prephenate + Acceptor <=> 2-Polyprenyl-6-hydroxyphenol + Phenylpyruvate + CO2 + Reduced acceptor (R13439, EC 1.97.1.15). Catalysed by 2-(all-trans-polyprenyl)phenol 6-hydroxylase (prephenate) UbiU: HYN51_12370; 2-(all-trans-polyprenyl)phenol 6-hydroxylase (prephenate) UbiV: HYN51_12365.
Step 5: 2-Polyprenyl-6-hydroxyphenol <=> 2-Polyprenyl-6-methoxyphenol. Reaction R08769 (HYN51_15575), as in step 5 of module M00117.
Step 6: 2-Polyprenyl-6-methoxyphenol <=> 2-Methoxy-6-all-trans-polyprenyl-1,4-benzoquinol. 2-Polyprenyl-6-methoxyphenol + Prephenate + Acceptor <=> 2-Methoxy-6-all-trans-polyprenyl-1,4-benzoquinol + Phenylpyruvate + CO2 + Reduced acceptor (R13440, EC 1.97.1.15). Catalysed by 2-(all-trans-polyprenyl)phenol 6-hydroxylase (prephenate) UbiU: HYN51_12370; 2-(all-trans-polyprenyl)phenol 6-hydroxylase (prephenate) UbiV: HYN51_12365.
Step 7: 2-Methoxy-6-all-trans-polyprenyl-1,4-benzoquinol <=> 5-Methoxy-2-methyl-3-(all-trans-polyprenyl)benzene-1,4-diol. Reaction R09737 (HYN51_08755), as in step 7 of module M00117.
Step 8: 5-Methoxy-2-methyl-3-(all-trans-polyprenyl)benzene-1,4-diol <=> 3-Demethylubiquinol. 5-Methoxy-2-methyl-3-(all-trans-polyprenyl)benzene-1,4-diol + Prephenate + Acceptor <=> 3-Demethylubiquinol + Phenylpyruvate + CO2 + Reduced acceptor (R13441, EC 1.97.1.15). Catalysed by 2-(all-trans-polyprenyl)phenol 6-hydroxylase (prephenate) UbiU: HYN51_12370; 2-(all-trans-polyprenyl)phenol 6-hydroxylase (prephenate) UbiV: HYN51_12365.
Step 9: 3-Demethylubiquinol <=> Ubiquinol. Reaction R12657 (HYN51_15575), as in step 9 of module M00117.

[Shikimate pathway, phosphoenolpyruvate + erythrose-4P => chorismate (module M00022, complete in this genome)]
Step 1: Phosphoenolpyruvate + D-Erythrose 4-phosphate <=> 2-Dehydro-3-deoxy-D-arabino-heptonate 7-phosphate. Phosphoenolpyruvate + D-Erythrose 4-phosphate + H2O <=> 2-Dehydro-3-deoxy-D-arabino-heptonate 7-phosphate + Orthophosphate (R01826, EC 2.5.1.54). Catalysed by 3-deoxy-7-phosphoheptulonate synthase: HYN51_01050, HYN51_03125, HYN51_14045.
Step 2: 2-Dehydro-3-deoxy-D-arabino-heptonate 7-phosphate <=> 3-Dehydroquinate. 2-Dehydro-3-deoxy-D-arabino-heptonate 7-phosphate <=> 3-Dehydroquinate + Orthophosphate (R03083, EC 4.2.3.4). Catalysed by 3-dehydroquinate synthase: HYN51_08350.
Step 3: 3-Dehydroquinate <=> 3-Dehydroshikimate. 3-Dehydroquinate <=> 3-Dehydroshikimate + H2O (R03084, EC 4.2.1.10). Catalysed by 3-dehydroquinate dehydratase II: aroQ (HYN51_07625).
Step 4: 3-Dehydroshikimate <=> Shikimate. Shikimate + NADP+ <=> 3-Dehydroshikimate + NADPH + H+ (R02413, EC 1.1.1.25). Catalysed by shikimate dehydrogenase: HYN51_07950.
Step 5: Shikimate <=> Shikimate 3-phosphate. ATP + Shikimate <=> ADP + Shikimate 3-phosphate (R02412, EC 2.7.1.71). Catalysed by shikimate kinase: HYN51_08355.
Step 6: Shikimate 3-phosphate <=> 5-O-(1-Carboxyvinyl)-3-phosphoshikimate. Phosphoenolpyruvate + Shikimate 3-phosphate <=> Orthophosphate + 5-O-(1-Carboxyvinyl)-3-phosphoshikimate (R03460, EC 2.5.1.19). Catalysed by 3-phosphoshikimate 1-carboxyvinyltransferase: aroA (HYN51_16045).
Step 7: 5-O-(1-Carboxyvinyl)-3-phosphoshikimate <=> Chorismate. 5-O-(1-Carboxyvinyl)-3-phosphoshikimate <=> Chorismate + Orthophosphate (R01714, EC 4.2.3.5). Catalysed by chorismate synthase: HYN51_04350.

[Tryptophan biosynthesis, chorismate => tryptophan (module M00023, complete in this genome)]
Step 1: Chorismate <=> Anthranilate. Chorismate + Ammonia <=> Anthranilate + Pyruvate + H2O (R00985, EC 4.1.3.27). Catalysed by anthranilate synthase component I: HYN51_01920; anthranilate synthase component II: HYN51_01925. Alternatively: Chorismate + L-Glutamine <=> Anthranilate + Pyruvate + L-Glutamate (R00986, EC 4.1.3.27). Catalysed by anthranilate synthase component I: HYN51_01920; anthranilate synthase component II: HYN51_01925.
Step 2: Anthranilate <=> N-(5-Phospho-D-ribosyl)anthranilate. N-(5-Phospho-D-ribosyl)anthranilate + Diphosphate <=> Anthranilate + 5-Phospho-alpha-D-ribose 1-diphosphate (R01073, EC 2.4.2.18). Catalysed by anthranilate phosphoribosyltransferase: trpD (HYN51_01930).
Step 3: N-(5-Phospho-D-ribosyl)anthranilate <=> 1-(2-Carboxyphenylamino)-1-deoxy-D-ribulose 5-phosphate (R03509, EC 5.3.1.24). Catalysed by indole-3-glycerol phosphate synthase / phosphoribosylanthranilate isomerase: HYN51_01935.
Step 4: 1-(2-Carboxyphenylamino)-1-deoxy-D-ribulose 5-phosphate <=> Indoleglycerol phosphate. 1-(2-Carboxyphenylamino)-1-deoxy-D-ribulose 5-phosphate <=> Indoleglycerol phosphate + CO2 + H2O (R03508, EC 4.1.1.48). Catalysed by indole-3-glycerol phosphate synthase / phosphoribosylanthranilate isomerase: HYN51_01935.
Step 5: Indoleglycerol phosphate <=> L-Tryptophan. L-Serine + Indoleglycerol phosphate <=> L-Tryptophan + D-Glyceraldehyde 3-phosphate + H2O (R02722, EC 4.2.1.20). Catalysed by tryptophan synthase alpha chain: HYN51_01945; tryptophan synthase beta chain: trpB (HYN51_01940).

[Leucine biosynthesis, 2-oxoisovalerate => 2-oxoisocaproate (module M00432, complete in this genome)]
Step 1: 3-Methyl-2-oxobutanoic acid + Acetyl-CoA <=> alpha-Isopropylmalate. alpha-Isopropylmalate + CoA <=> Acetyl-CoA + 3-Methyl-2-oxobutanoic acid + H2O (R01213, EC 2.3.3.13). Catalysed by 2-isopropylmalate synthase: HYN51_05720.
Step 2: alpha-Isopropylmalate <=> (2R,3S)-3-Isopropylmalate. alpha-Isopropylmalate <=> 2-Isopropylmaleate + H2O (R03968, EC 4.2.1.33). Catalysed by 3-isopropylmalate/(R)-2-methylmalate dehydratase large subunit: leuC (HYN51_05730); 3-isopropylmalate/(R)-2-methylmalate dehydratase small subunit: leuD (HYN51_05735). Then: (2R,3S)-3-Isopropylmalate <=> 2-Isopropylmaleate + H2O (R04001, EC 4.2.1.33). Catalysed by 3-isopropylmalate/(R)-2-methylmalate dehydratase large subunit: leuC; 3-isopropylmalate/(R)-2-methylmalate dehydratase small subunit: leuD.
Step 3: (2R,3S)-3-Isopropylmalate => 4-Methyl-2-oxopentanoate. (2R,3S)-3-Isopropylmalate + NAD+ <=> (2S)-2-Isopropyl-3-oxosuccinate + NADH + H+ (R04426, EC 1.1.1.85). Catalysed by 3-isopropylmalate dehydrogenase: leuB (HYN51_05725). Then: 4-Methyl-2-oxopentanoate + CO2 <=> (2S)-2-Isopropyl-3-oxosuccinate (R01652). Non-enzymatic.

[dTDP-L-Rha biosynthesis, Glc-1P => dTDP-L-Rha (module M00793, complete in this genome)]
Step 1: D-Glucose 1-phosphate <=> dTDP-glucose. dTTP + D-Glucose 1-phosphate <=> Diphosphate + dTDP-glucose (R02328, EC 2.7.7.24). Catalysed by glucose-1-phosphate thymidylyltransferase: rfbA (HYN51_09725).
Step 2: dTDP-glucose <=> dTDP-4-oxo-6-deoxy-D-glucose. dTDP-glucose <=> dTDP-4-oxo-6-deoxy-D-glucose + H2O (R06513, EC 4.2.1.46). Catalysed by dTDP-glucose 4,6-dehydratase: HYN51_09730.
Step 3: dTDP-4-oxo-6-deoxy-D-glucose <=> dTDP-4-dehydro-beta-L-rhamnose (R06514, EC 5.1.3.13). Catalysed by dTDP-4-dehydrorhamnose 3,5-epimerase: rfbC (HYN51_14545), rfbC (HYN51_14595).
Step 4: dTDP-4-dehydro-beta-L-rhamnose <=> dTDP-L-rhamnose. dTDP-L-rhamnose + NADP+ <=> dTDP-4-dehydro-beta-L-rhamnose + NADPH + H+ (R02777, EC 1.1.1.133). Catalysed by dTDP-4-dehydrorhamnose reductase: HYN51_14540, rfbD (HYN51_14600).

[Phenylalanine biosynthesis, chorismate => phenylpyruvate => phenylalanine (module M00024, complete in this genome)]
Step 1: Chorismate <=> Prephenate (R01715, EC 5.4.99.5). Catalysed by chorismate mutase / prephenate dehydratase: pheA (HYN51_14160); chorismate mutase / prephenate dehydrogenase: tyrA (HYN51_14050).
Step 2: Prephenate <=> Phenylpyruvate. Prephenate <=> Phenylpyruvate + H2O + CO2 (R01373, EC 4.2.1.51). Catalysed by chorismate mutase / prephenate dehydratase: pheA.
Step 3: Phenylpyruvate <=> L-Phenylalanine. L-Phenylalanine + 2-Oxoglutarate <=> Phenylpyruvate + L-Glutamate (R00694, EC 2.6.1.1, 2.6.1.57, 2.6.1.9). Catalysed by aspartate aminotransferase: HYN51_00050; histidinol-phosphate aminotransferase: HYN51_02705, HYN51_14770; aromatic-amino-acid transaminase: HYN51_02615.

[Cysteine biosynthesis, serine => cysteine (module M00021, complete in this genome)]
Step 1: L-Serine <=> O-Acetyl-L-serine. L-Serine + Acetyl-CoA <=> O-Acetyl-L-serine + CoA (R00586, EC 2.3.1.30). Catalysed by serine O-acetyltransferase: HYN51_08950.
Step 2: O-Acetyl-L-serine + Hydrogen sulfide <=> L-Cysteine. O-Acetyl-L-serine + Hydrogen sulfide <=> L-Cysteine + Acetate (R00897, EC 2.5.1.47). Catalysed by cysteine synthase: HYN51_04310, cysK (HYN51_14480).

[C5 isoprenoid biosynthesis, non-mevalonate pathway (module M00096, partly present)]
Step 1: D-Glyceraldehyde 3-phosphate + Pyruvate <=> 1-Deoxy-D-xylulose 5-phosphate. Pyruvate + D-Glyceraldehyde 3-phosphate <=> 1-Deoxy-D-xylulose 5-phosphate + CO2 (R05636, EC 2.2.1.7). Catalysed by 1-deoxy-D-xylulose-5-phosphate synthase: HYN51_15095.
Step 2: 1-Deoxy-D-xylulose 5-phosphate <=> 2-C-Methyl-D-erythritol 4-phosphate. 2-C-Methyl-D-erythritol 4-phosphate + NADP+ <=> 1-Deoxy-D-xylulose 5-phosphate + NADPH + H+ (R05688, EC 1.1.1.267). Catalysed by 1-deoxy-D-xylulose-5-phosphate reductoisomerase: HYN51_13600.
Step 3: 2-C-Methyl-D-erythritol 4-phosphate <=> 4-(Cytidine 5'-diphospho)-2-C-methyl-D-erythritol. 2-C-Methyl-D-erythritol 4-phosphate + CTP <=> 4-(Cytidine 5'-diphospho)-2-C-methyl-D-erythritol + Diphosphate (R05633, EC 2.7.7.60). Catalysed by 2-C-methyl-D-erythritol 4-phosphate cytidylyltransferase: HYN51_04850.
Step 4: 4-(Cytidine 5'-diphospho)-2-C-methyl-D-erythritol <=> 2-Phospho-4-(cytidine 5'-diphospho)-2-C-methyl-D-erythritol. 4-(Cytidine 5'-diphospho)-2-C-methyl-D-erythritol + ATP <=> 2-Phospho-4-(cytidine 5'-diphospho)-2-C-methyl-D-erythritol + ADP (R05634, EC 2.7.1.148). Catalysed by 4-diphosphocytidyl-2-C-methyl-D-erythritol kinase: HYN51_02475.
Step 5: 2-Phospho-4-(cytidine 5'-diphospho)-2-C-methyl-D-erythritol <=> 2-C-Methyl-D-erythritol 2,4-cyclodiphosphate. 2-Phospho-4-(cytidine 5'-diphospho)-2-C-methyl-D-erythritol <=> 2-C-Methyl-D-erythritol 2,4-cyclodiphosphate + CMP (R05637, EC 4.6.1.12). Catalysed by 2-C-methyl-D-erythritol 2,4-cyclodiphosphate synthase: HYN51_04845.
Step 6: 2-C-Methyl-D-erythritol 2,4-cyclodiphosphate <=> 1-Hydroxy-2-methyl-2-butenyl 4-diphosphate. 2-C-Methyl-D-erythritol 2,4-cyclodiphosphate + 2 Reduced ferredoxin <=> 1-Hydroxy-2-methyl-2-butenyl 4-diphosphate + H2O + 2 Oxidized ferredoxin (R08689, EC 1.17.7.1). Catalysed by (E)-4-hydroxy-3-methylbut-2-enyl-diphosphate synthase: HYN51_13960. Alternatively: 1-Hydroxy-2-methyl-2-butenyl 4-diphosphate + H2O + Oxidized flavodoxin <=> 2-C-Methyl-D-erythritol 2,4-cyclodiphosphate + Reduced flavodoxin (R10859, EC 1.17.7.3). Catalysed by (E)-4-hydroxy-3-methylbut-2-enyl-diphosphate synthase: HYN51_13960.
Step 7: 1-Hydroxy-2-methyl-2-butenyl 4-diphosphate <=> Isopentenyl diphosphate. 1-Hydroxy-2-methyl-2-butenyl 4-diphosphate + 2 Reduced ferredoxin + 2 H+ <=> Isopentenyl diphosphate + 2 Oxidized ferredoxin + H2O (R05884, EC 1.17.7.4). Catalysed by 4-hydroxy-3-methylbut-2-en-1-yl diphosphate reductase: HYN51_05855.
Step 8: Isopentenyl diphosphate <=> Dimethylallyl diphosphate. Reaction R01123. No gene is listed for this step.

[Lysine biosynthesis, DAP aminotransferase pathway, aspartate => lysine (module M00527, partly present)]
Step 1: L-Aspartate <=> 4-Phospho-L-aspartate. ATP + L-Aspartate <=> ADP + 4-Phospho-L-aspartate (R00480, EC 2.7.2.4). Catalysed by aspartate kinase: HYN51_07885; bifunctional aspartokinase / homoserine dehydrogenase 1: HYN51_05965; bifunctional aspartokinase / homoserine dehydrogenase 2: metL (HYN51_10980).
Step 2: 4-Phospho-L-aspartate <=> L-Aspartate 4-semialdehyde. L-Aspartate 4-semialdehyde + Orthophosphate + NADP+ <=> 4-Phospho-L-aspartate + NADPH + H+ (R02291, EC 1.2.1.11). Catalysed by aspartate-semialdehyde dehydrogenase: asd (HYN51_08585).
Step 3: L-Aspartate 4-semialdehyde <=> (2S,4S)-4-Hydroxy-2,3,4,5-tetrahydrodipicolinate. L-Aspartate 4-semialdehyde + Pyruvate <=> (2S,4S)-4-Hydroxy-2,3,4,5-tetrahydrodipicolinate + H2O (R10147, EC 4.3.3.7). Catalysed by 4-hydroxy-tetrahydrodipicolinate synthase: HYN51_02325, HYN51_14265.
Step 4: (2S,4S)-4-Hydroxy-2,3,4,5-tetrahydrodipicolinate <=> 2,3,4,5-Tetrahydrodipicolinate. 2,3,4,5-Tetrahydrodipicolinate + NAD+ + H2O <=> (2S,4S)-4-Hydroxy-2,3,4,5-tetrahydrodipicolinate + NADH + H+ (R04198, EC 1.17.1.8). Catalysed by 4-hydroxy-tetrahydrodipicolinate reductase: HYN51_05850. Alternatively: 2,3,4,5-Tetrahydrodipicolinate + NADP+ + H2O <=> (2S,4S)-4-Hydroxy-2,3,4,5-tetrahydrodipicolinate + NADPH + H+ (R04199, EC 1.17.1.8). Catalysed by 4-hydroxy-tetrahydrodipicolinate reductase: HYN51_05850.
Step 5: 2,3,4,5-Tetrahydrodipicolinate <=> LL-2,6-Diaminoheptanedioate. Reaction R07613. No gene is listed for this step.
Step 6: LL-2,6-Diaminoheptanedioate <=> meso-2,6-Diaminoheptanedioate (R02735, EC 5.1.1.7). Catalysed by diaminopimelate epimerase: HYN51_09620.
Step 7: meso-2,6-Diaminoheptanedioate <=> L-Lysine. meso-2,6-Diaminoheptanedioate <=> L-Lysine + CO2 (R00451, EC 4.1.1.20). Catalysed by diaminopimelate decarboxylase: lysA (HYN51_09625).

[Ornithine-ammonia cycle (module M00978, partly present)]
Step 1: Ammonia <=> L-Glutamine. ATP + L-Glutamate + Ammonia <=> ADP + Orthophosphate + L-Glutamine (R00253, EC 6.3.1.2). Catalysed by glutamine synthetase: glnA (HYN51_10650).
Step 2: L-Glutamine <=> Carbamoyl phosphate. 2 ATP + L-Glutamine + HCO3- + H2O <=> 2 ADP + Orthophosphate + L-Glutamate + Carbamoyl phosphate (R00575, EC 6.3.5.5). Catalysed by carbamoyl-phosphate synthase large subunit: carB (HYN51_05840); carbamoyl-phosphate synthase small subunit: HYN51_05845.
Step 3: Carbamoyl phosphate <=> L-Citrulline. Carbamoyl phosphate + L-Ornithine <=> Orthophosphate + L-Citrulline (R01398, EC 2.1.3.3). Catalysed by ornithine carbamoyltransferase: argF (HYN51_06155).
Step 4: L-Citrulline <=> N-(L-Arginino)succinate. ATP + L-Citrulline + L-Aspartate <=> AMP + Diphosphate + N-(L-Arginino)succinate (R01954, EC 6.3.4.5). Catalysed by argininosuccinate synthase: HYN51_11010.
Step 5: N-(L-Arginino)succinate <=> L-Arginine. N-(L-Arginino)succinate <=> Fumarate + L-Arginine (R01086, EC 4.3.2.1). Catalysed by argininosuccinate lyase: HYN51_11015.
Step 6: L-Arginine <=> CO2 + Ammonia. Reaction R13308. No gene is listed for this step.

[Glyoxylate cycle (module M00012, partly present)]
Step 1: Acetyl-CoA + Oxaloacetate <=> Citrate. Citrate + CoA <=> Acetyl-CoA + H2O + Oxaloacetate (R00351, EC 2.3.3.1). Catalysed by citrate synthase: gltA (HYN51_03280).
Step 2: Citrate <=> cis-Aconitate. Citrate <=> cis-Aconitate + H2O (R01325, EC 4.2.1.3). Catalysed by aconitate hydratase: acnA (HYN51_06695); aconitate hydratase 2 / 2-methylisocitrate dehydratase: acnB (HYN51_05475).
Step 3: cis-Aconitate <=> Isocitrate. Isocitrate <=> cis-Aconitate + H2O (R01900, EC 4.2.1.3). Catalysed by aconitate hydratase: acnA; aconitate hydratase 2 / 2-methylisocitrate dehydratase: acnB.
Step 4: Isocitrate <=> Glyoxylate. Reaction R00479. No gene is listed for this step.
Step 5: Acetyl-CoA + Glyoxylate => (S)-Malate. Reaction R00472 or R00473 then R10612. No gene is listed for this step.
Step 6: (S)-Malate <=> Oxaloacetate. (S)-Malate + NAD+ <=> Oxaloacetate + NADH + H+ (R00342, EC 1.1.1.37). Catalysed by malate dehydrogenase: HYN51_12085.

[Threonine biosynthesis, aspartate => homoserine => threonine (module M00018, partly present)]
Step 1: L-Aspartate <=> 4-Phospho-L-aspartate. Reaction R00480 (HYN51_07885, HYN51_05965, metL), as in step 1 of module M00527.
Step 2: 4-Phospho-L-aspartate <=> L-Aspartate 4-semialdehyde. Reaction R02291 (asd), as in step 2 of module M00527.
Step 3: L-Aspartate 4-semialdehyde <=> L-Homoserine. L-Homoserine + NAD+ <=> L-Aspartate 4-semialdehyde + NADH + H+ (R01773, EC 1.1.1.3). Catalysed by bifunctional aspartokinase / homoserine dehydrogenase 1: HYN51_05965; bifunctional aspartokinase / homoserine dehydrogenase 2: metL. Alternatively: L-Homoserine + NADP+ <=> L-Aspartate 4-semialdehyde + NADPH + H+ (R01775, EC 1.1.1.3). Catalysed by bifunctional aspartokinase / homoserine dehydrogenase 1: HYN51_05965; bifunctional aspartokinase / homoserine dehydrogenase 2: metL.
Step 4: L-Homoserine <=> O-Phospho-L-homoserine. Reaction R01771. No gene is listed for this step.
Step 5: O-Phospho-L-homoserine <=> L-Threonine. Reaction R01466. No gene is listed for this step.

[Trehalose biosynthesis, D-glucose-1P => trehalose (module M00565, partly present)]
Step 1: D-Glucose 1-phosphate <=> ADP-glucose. ATP + D-Glucose 1-phosphate <=> Diphosphate + ADP-glucose (R00948, EC 2.7.7.27). Catalysed by glucose-1-phosphate adenylyltransferase: glgC (HYN51_02905).
Step 2: ADP-glucose <=> Amylose. ADP-glucose + Amylose <=> ADP + Amylose (R02421, EC 2.4.1.21). Catalysed by starch synthase: HYN51_02910.
Step 3: Amylose <=> Starch (R02110, EC 2.4.1.18). Catalysed by 1,4-alpha-glucan branching enzyme: HYN51_02895.
Step 4: Starch <=> Maltodextrin. Reaction R11261. No gene is listed for this step.
Step 5: Maltodextrin <=> 1-alpha-D-[(1->4)-alpha-D-Glucosyl](n-1)-alpha-D-glucopyranoside. Reaction R01824. No gene is listed for this step.
Step 6: 1-alpha-D-[(1->4)-alpha-D-Glucosyl](n-1)-alpha-D-glucopyranoside <=> alpha,alpha-Trehalose. Reaction R11256. No gene is listed for this step.

[C10-C20 isoprenoid biosynthesis, bacteria (module M00364, partly present)]
Step 1: Dimethylallyl diphosphate + Isopentenyl diphosphate <=> Geranyl diphosphate. Dimethylallyl diphosphate + Isopentenyl diphosphate <=> Diphosphate + Geranyl diphosphate (R01658, EC 2.5.1.1). Catalysed by farnesyl diphosphate synthase: HYN51_15100.
Step 2: Geranyl diphosphate + Isopentenyl diphosphate <=> trans,trans-Farnesyl diphosphate. Geranyl diphosphate + Isopentenyl diphosphate <=> Diphosphate + trans,trans-Farnesyl diphosphate (R02003, EC 2.5.1.10). Catalysed by farnesyl diphosphate synthase: HYN51_15100.
Step 3: trans,trans-Farnesyl diphosphate + Isopentenyl diphosphate <=> Geranylgeranyl diphosphate. Reaction R02061. No gene is listed for this step.

[Further reactions]
  Acetyl-CoA <=> Acetoacetyl-CoA. 2 Acetyl-CoA <=> CoA + Acetoacetyl-CoA (R00238, EC 2.3.1.9). Catalysed by acetyl-CoA C-acetyltransferase: HYN51_11285.
  trans-Anhydromevalonate 5-phosphate <=> Isopentenyl phosphate. trans-Anhydromevalonate 5-phosphate <=> Isopentenyl phosphate + CO2 (R12895, EC 4.1.1.126). Catalysed by flavin prenyltransferase: HYN51_15295.
  2-Phosphoglycolate <=> Glycolate. 2-Phosphoglycolate + H2O <=> Glycolate + Orthophosphate (R01334, EC 3.1.3.18). Catalysed by phosphoglycolate phosphatase: HYN51_08330.
  Hydrogen peroxide <=> Oxygen. 2 Hydrogen peroxide <=> Oxygen + 2 H2O (R00009, EC 1.11.1.6). Catalysed by catalase: HYN51_15545.
  Glycine <=> L-Serine. 5,10-Methylenetetrahydrofolate + Glycine + H2O <=> Tetrahydrofolate + L-Serine (R00945, EC 2.1.2.1). Catalysed by glycine hydroxymethyltransferase: HYN51_13850.
  Hydroxypyruvate <=> D-Glycerate. D-Glycerate + NAD+ <=> Hydroxypyruvate + NADH + H+ (R01388, EC 1.1.1.29, 1.1.1.81). Catalysed by glycerate dehydrogenase: HYN51_12315; glyoxylate/hydroxypyruvate/2-ketogluconate reductase: HYN51_10560; glyoxylate/hydroxypyruvate reductase: HYN51_02560.
